One subsystem of Pseudomonas_GM17_pacbio.gbk_genome_proteins_newids (pranjan77/syncom_tests), a genome-scale metabolic model of an organism or community that the file does not name: 7 reactions and 2 genes.
The model file names no subsystems; reactions are grouped by the subsystem or pathway that their identifiers have in BiGG, VMH, KEGG or MetaCyc, so a group may be only a fragment of its pathway.

1. Acetyl CoA C acyltransferase  decanoyl CoA, EC 2.3.1.16
   Acetyl-CoA + Decanoyl CoA <-> 3-Oxododecanoyl-CoA + CoA  (cytosol)
   Genes: Pseudomonas_GM17_pacbio_PROKKA_04914
   Rhea 31183, 31184; KEGG R04742; MetaNetX MNXR95200

2. Acetyl CoA C acyltransferase  dodecanoyl CoA
   Acetyl-CoA + Dodecanoyl CoA n C120CoA <-> 3-Oxotetradecanoyl-CoA + CoA  (cytosol)
   Genes: Pseudomonas_GM17_pacbio_PROKKA_04914
   MetaNetX MNXR95202

3. Acyl CoA dehydrogenase  decanoyl CoA, EC 1.3.99.3
   Decanoyl CoA + NAD+ <-> Trans-Dec-2-enoyl-CoA + H+ + NADH  (cytosol)
   Genes: Pseudomonas_GM17_pacbio_PROKKA_03370
   MetaNetX MNXR95312

4. Acyl CoA dehydrogenase  dodecanoyl CoA
   Dodecanoyl CoA n C120CoA + NAD+ <-> H+ + NADH + Trans Dodec 2 enoyl CoA  (cytosol)
   Genes: Pseudomonas_GM17_pacbio_PROKKA_03370
   MetaNetX MNXR95314

5. 3 hydroxyacyl CoA dehydratase  3 hydroxydodecanoyl CoA, EC 4.2.1.17, 4.2.1.74
   (S)-3-Hydroxydodecanoyl-CoA <-> H2O + Trans Dodec 2 enoyl CoA  (cytosol)
   Rhea 31075, 31076; KEGG R04170; MetaNetX MNXR97890

6. 3 hydroxyacyl CoA dehydrogenase  acetoacetyl CoA, EC 1.1.1.35
   Acetoacetyl-CoA + H+ + NADH <-> S 3 Hydroxybutyryl CoA + NAD+  (cytosol)
   Rhea 30799, 30800; KEGG R01975; MetaNetX MNXR100541

7. 3 hydroxyacyl CoA dehydratase  3 hydroxybutanoyl CoA, EC 4.2.1.150, 4.2.1.17, 4.2.1.55
   S 3 Hydroxybutyryl CoA <-> Crotonoyl-CoA + H2O  (cytosol)
   Rhea 26558, 26559; KEGG R03026; MetaNetX MNXR97883

Subsystem: Lipids